Path2Models BMID000000141267: Histidine metabolism
Organism: Hydrogenobacter thermophilus (strain DSM 6534 / IAM 12695 / TK-6)
10 reactions and 15 genes.
The model assigns no subsystems; reactions are grouped by the KEGG pathway of their KEGG reaction, so a group may be only a fragment of its pathway. Arrows are two-way because the pipeline did not curate directions.

1. 1-(5-phospho-D-ribosyl)-ATP:diphosphate phospho-alpha-D-ribosyl-transferase (MNXR55088_i), EC 2.4.2.17
   ATP + 5-phosphoribosyl diphosphate ⇌ diphosphate(3-) + 1-(5-phospho-D-ribosyl)-ATP  (intracellular)
   Genes: HTH_1592 or HTH_1819 or MetaCyc_GC72_1618_MONOMER

2. Phosphoribosyl-ATP pyrophosphohydrolase (MNXR4426_i), EC 3.6.1.31
   H(+) + diphosphate(3-) + 1-(5-phosphoribosyl)-5'-AMP ⇌ 1-(5-phospho-D-ribosyl)-ATP + H2O  (intracellular)
   Genes: HTH_0178

3. 5-Amino-2-oxopentanoate:2-oxoglutarate aminotransferase (MNXR31722_i), EC 2.6.1.9
   3-(imidazol-4-yl)-2-oxopropyl phosphate(2-) + L-glutamate ⇌ L-histidinol phosphate(1-) + 2-oxoglutarate  (intracellular)
   Genes: HTH_1528 or MetaCyc_GC72_1615_MONOMER

4. L-Histidinol-phosphate phosphohydrolase (MNXR2969_i), EC 3.1.3.15
   L-histidinol(1+) + phosphate ⇌ L-histidinol phosphate(1-) + H2O  (intracellular)

5. D-erythro-1-(Imidazol-4-yl)glycerol 3-phosphate hydro-lyase (MNXR3090_i), EC 4.2.1.19
   3-(imidazol-4-yl)-2-oxopropyl phosphate(2-) + H2O ⇌ D-erythro-1-(imidazol-4-yl)glycerol 3-phosphate(2-)  (intracellular)
   Genes: HTH_1836 or MetaCyc_GC72_1614_MONOMER

6. R04558 (MNXR31741_i), EC 2.4.2.-, 4.1.3.-
   H(+) + D-erythro-1-(imidazol-4-yl)glycerol 3-phosphate(2-) + 5-amino-1-(5-phospho-D-ribosyl)imidazole-4-carboxamide(2-) + L-glutamate ⇌ 5-[(5-phospho-1-deoxy-D-ribulos-1-ylimino)methylamino]-1-(5-phospho-D-ribosyl)imidazole-4-carboxamide + L-glutamine zwitterion  (intracellular)
   Genes: HTH_0416 or HTH_0874 or MetaCyc_GC72_1617_MONOMER

7. N-(5'-Phospho-D-ribosylformimino)-5-amino-1- (5''-phospho-D-ribosyl)-4-imidazolecarboxamide ketol-isomerase (MNXR4439_i), EC 5.3.1.16
   1-(5-phospho-D-ribosyl)-5-[(5-phospho-D-ribosylamino)methylideneamino]imidazole-4-carboxamide(4-) ⇌ 5-[(5-phospho-1-deoxy-D-ribulos-1-ylimino)methylamino]-1-(5-phospho-D-ribosyl)imidazole-4-carboxamide  (intracellular)
   Genes: HTH_0650 or MetaCyc_GC72_1613_MONOMER

8. 1-(5-phospho-D-ribosyl)-AMP 1,6-hydrolase (MNXR4424_i), EC 3.5.4.19
   1-(5-phospho-D-ribosyl)-5-[(5-phospho-D-ribosylamino)methylideneamino]imidazole-4-carboxamide(4-) ⇌ 1-(5-phosphoribosyl)-5'-AMP + H2O  (intracellular)
   Genes: HTH_0178

9. L-histidinal:NAD+ oxidoreductase (MNXR59227_i), EC 1.1.1.23
   H2O + L-histidinal + NAD(+) ⇌ 2 H(+) + NADH(2-) + L-histidine zwitterion  (intracellular)
   Genes: HTH_0355 or MetaCyc_GC72_1616_MONOMER

10. L-Histidinol:NAD+ oxidoreductase (MNXR58251_i), EC 1.1.1.23
   H(+) + NADH(2-) + L-histidinal ⇌ L-histidinol(1+) + NAD(+)  (intracellular)
   Genes: HTH_0355 or MetaCyc_GC72_1616_MONOMER